Exchange/demand reaction in Loigolactobacillus coryniformis
Subsystem of Lactobacillus_coryniformis_subsp_coryniformis_CECT_5711 (opencobra/cobratoolbox), a genome-scale metabolic model of Loigolactobacillus coryniformis. It holds 146 reactions and 120 genes.

1. DM atp(c) (DM_atp_c_)
   H2O + ATP → H+ + phosphate + ADP  (cytosol)
   Genes: g.25201.CDS.1043 or g.25201.CDS.250

2. DNA replication (dreplication)
   → DNA replication  (cytosol)
   Genes: g.25201.CDS.506 and unknown gene and g.25201.CDS.1966 and g.25201.CDS.1383 and g.25201.CDS.2527 and g.25201.CDS.708 and g.25201.CDS.961 and g.25201.CDS.1382 and g.25201.CDS.1121 and g.25201.CDS.121 and g.25201.CDS.1951 and g.25201.CDS.2027 and g.25201.CDS.1529 and g.25201.CDS.2554 and g.25201.CDS.929 and g.25201.CDS.1780 and g.25201.CDS.1791 and g.25201.CDS.2779 and (g.25201.CDS.447 or g.25201.CDS.1271) and g.25201.CDS.1773 and g.25201.CDS.553 and g.25201.CDS.290 and (g.25201.CDS.2164 or g.25201.CDS.654)

3. Protein biosynthesis (pbiosynthesis)
   → Protein biosynthesis  (cytosol)
   Genes: g.25201.CDS.452 and g.25201.CDS.550 and unknown gene and g.25201.CDS.1452 and g.25201.CDS.1913 and g.25201.CDS.725 and g.25201.CDS.1975 and g.25201.CDS.853 and unknown gene and g.25201.CDS.1564 and g.25201.CDS.696 and g.25201.CDS.2155 and g.25201.CDS.1033 and g.25201.CDS.2132 and g.25201.CDS.2073 and g.25201.CDS.757 and (g.25201.CDS.394 or g.25201.CDS.2179 or g.25201.CDS.1548) and g.25201.CDS.1797 and (g.25201.CDS.2191 or g.25201.CDS.2677) and g.25201.CDS.2111 and g.25201.CDS.1897 and g.25201.CDS.77 and g.25201.CDS.2280 and g.25201.CDS.1309 and g.25201.CDS.1525 and g.25201.CDS.1131 and g.25201.CDS.2233 and g.25201.CDS.2064 and (g.25201.CDS.1748 or g.25201.CDS.81) and g.25201.CDS.1142 and g.25201.CDS.366 and g.25201.CDS.1905 and g.25201.CDS.519 and g.25201.CDS.1606 and g.25201.CDS.1424 and g.25201.CDS.2134 and g.25201.CDS.1675 and g.25201.CDS.804 and g.25201.CDS.698 and g.25201.CDS.1376 and g.25201.CDS.1061 and g.25201.CDS.1417 and g.25201.CDS.1008 and g.25201.CDS.1527 and g.25201.CDS.1351 and g.25201.CDS.1595 and g.25201.CDS.1695 and g.25201.CDS.1760 and g.25201.CDS.1020 and g.25201.CDS.1967 and g.25201.CDS.1394 and g.25201.CDS.1232 and g.25201.CDS.2454 and g.25201.CDS.1746 and g.25201.CDS.1474 and g.25201.CDS.485 and g.25201.CDS.421 and g.25201.CDS.2623 and g.25201.CDS.972 and g.25201.CDS.88 and g.25201.CDS.2542 and g.25201.CDS.1279 and g.25201.CDS.1352 and g.25201.CDS.1716 and g.25201.CDS.2787 and g.25201.CDS.1498 and g.25201.CDS.1648 and unknown gene and g.25201.CDS.1770 and g.25201.CDS.2513 and g.25201.CDS.2656 and g.25201.CDS.1001 and g.25201.CDS.355 and g.25201.CDS.1031 and g.25201.CDS.176 and g.25201.CDS.1858 and g.25201.CDS.2365

4. RNA transcription (rtranscription)
   → RNA transcription  (cytosol)
   Genes: g.25201.CDS.2520 and g.25201.CDS.800 and g.25201.CDS.1494 and g.25201.CDS.1371 and g.25201.CDS.2484 and unknown gene and g.25201.CDS.601 and (g.25201.CDS.548 or g.25201.CDS.2313 or g.25201.CDS.2033 or g.25201.CDS.2485 or g.25201.CDS.2768) and g.25201.CDS.2359 and g.25201.CDS.1909 and g.25201.CDS.2561 and g.25201.CDS.179 and g.25201.CDS.567

Boundary reactions, cytosol, leaves the system: 5-Methylthio-D-ribose; Produced biomass.

Boundary reactions, cytosol, both ways: 4,5-dihydroxy-2,3-pentanedione; Peptidoglycan polymer (n-1 subunits).

Boundary reactions, extracellular space, both ways: 1,2-Diacyl-sn-glycerol (dioctadecanoyl, n-C18:0); meso-2,6-Diaminoheptanedioate; 4-Aminobenzoate; 4-hydroxybenzoate; acetate; N-acetyl-D-glucosamine; D-alanine; L-alanine; AMP; L-asparagine; L-aspartate(1-); Biotin; calcium(2+); L-cysteinylglycine; Choline; Chloride; Co2+; Cu2+; L-cysteine; ethanol; Fe2+; Fe3+; Folate; Formate; D-Fructose; D-glucose; L-glutamine; L-glutamate(1-); Glycine; Glycerol; Glycerol 3-phosphate; Reduced glutathione; Guanine; proton; Water; Hydrogen sulfide; L-histidine; Hypoxanthine; L-isoleucine; potassium; L-leucine; L-lysinium(1+); Maltose; L-methionine; magnesium; Mn2+; D-Mannitol; Menaquinone 7; Sodium; Nicotinate; Nitrite; L-phenylalanine; Protoheme; hydrogenphosphate; (R)-Pantothenate; L-proline; Putrescine; Pyridoxamine; Pyridoxal; Pyridoxine; Riboflavin; L-serine; Siroheme; sulfate; Spermidine; Sucrose; Thiamin; L-threonine; L-tyrosine; uracil; L-valine; aldehydo-D-xylose; Zinc.

Boundary reactions, extracellular space, leaves the system: 2-Dehydro-3-deoxy-D-gluconate; L-cysteate(1-); acetaldehyde; L-alanyl-L-aspartate; L-alanyl-L-glutamine; L-alanyl-L-glutamate; L-alanylglycine; L-alanyl-L-histidine; L-alanyl-L-leucine; L-alanyl-L-threonine; L-arabinose; Arbutin; arsenite; arsenate; butanesulfonate; Cadmium; cellobiose; Choline sulfate; carbon dioxide; L-Carnitine; etha; ethanesulfonate; Ferrichrome; galactitol; D-Glucosamine; glycolaldehyde; D-gluconate; Glycyl-L-asparagine; Glycyl-L-aspartate; glycine betaine; Gly-Cys; Glycyl-L-glutamine; Glycyl-L-glutamate; Glycylleucine; Glycyl-L-methionine; Glycylphenylalanine; Glycylproline; Glycyl-L-tyrosine; hexanesulfonate; Hg2+; Isethionic acid; (R)-lactate; (S)-lactate; Maltohexaose; maltotriose; D-Mannose; D-Methionine; L-methionyl-L-alanine; L-methionine-R-sulfoxide; L-Methionine Sulfoxide; 3-(n-Morpholino)Propanesulfonic Acid; methanesulfonate; Ammonium; Nitrate; O2; Lead; propionate; Salicin; D-glucitol; D-serine; Succinate; sulfoacetate; Taurine; Trehalose; thiosulfate(2-).